Alternate Carbon, Levulinate Metabolism in an organism or community that the file does not name
Subsystem of GapfilledCSC031 (pnnl-predictive-phenomics/concerto), a genome-scale metabolic model of an organism or community that the file does not name. It holds 7 reactions and 1 gene.
The model file names no subsystems; reactions are grouped by the subsystem or pathway that their identifiers have in BiGG, VMH, KEGG or MetaCyc, so a group may be only a fragment of its pathway.

1. Levulinate CoA ligase (LEVUACOAL)
   4 Oxopentanoate + ATP + CoA => 4 Oxopentanoyl CoA + AMP + Diphosphate  (cytosol)

2. 4 Oxopentanoyl CoA 4 dehydrogenase (NAD) (4OXPTCOADHx)
   4 Oxopentanoyl CoA + H+ + NADH => 4 Hydroxypentanoyl CoA + NAD+  (cytosol)
   Genes: LFNDFJ_14760

3. 4 Hydroxypentanoyl CoA kinase (4HPTNCOAK)
   4 Hydroxypentanoyl CoA + ATP => 4 Phosphooxypentanoyl CoA + ADP + H+  (cytosol)

4. 4 (Phosphooxy pentanoyl CoA mutase (4POPCOAM)
   4 Phosphooxypentanoyl CoA => 3 Pentenoyl CoA + Phosphate  (cytosol)

5. 4 (Phosphooxy pentanoyl CoA mutase (4POPCOAM2)
   3 Pentenoyl CoA <=> 2 Pentenoyl CoA  (cytosol)

6. 4 (Phosphooxy pentanoyl CoA mutase (4POPCOAM3)
   2 Pentenoyl CoA + H2O => 3-Hydroxypentoyl-CoA  (cytosol)

7. 4 Oxopentanoyl CoA 4 dehydrogenase (NADP) (4OXPTCOADHy)
   4 Oxopentanoyl CoA + H+ + NADPH => 4 Hydroxypentanoyl CoA + NADP+  (cytosol)
   Genes: LFNDFJ_14760